Respiratory chain in Helicobacter pylori 26695
Subsystem of Published model iIT341, a genome-scale metabolic model of Helicobacter pylori 26695. It holds 8 reactions and 28 genes.
The model file names no subsystems; reactions are grouped by the subsystem or pathway that their identifiers have in BiGG, VMH, KEGG or MetaCyc, so a group may be only a fragment of its pathway.

- Reduced ferredoxin + NADP+ => Oxidized ferredoxin + H+ + NADPH in the cytosol. frdo (EC 1.18.1.2), no gene assigned.
- 2 Ferricytochrome c-553 [cytosol] + 2 H+ [cytosol] + Menaquinol 6 [cytosol] => 2 Ferrocytochrome c-553 [cytosol] + 4 H+ [extraorganism] + Menaquinone 6 [cytosol]. Cytochrome bc1 complex (complex III), encoded by HP1540 and (HP1539 and HP1538) and HP1227.
- 4 Ferrocytochrome c-553 [cytosol] + 5.98 H+ [cytosol] + O2 [cytosol] => 4 Ferricytochrome c-553 [cytosol] + 1.99 H2O [cytosol] + 2 H+ [extraorganism] + 0.005 Superoxide anion [cytosol]. cytochrome c 553 oxidase, Hpylori, encoded by HP0147 and HP0146 and HP1227 and HP0144 and HP0145.
- FADH2 + Menaquinone 6 => FAD + Menaquinol 6 in the cytosol. fadox, no gene assigned.
- D-Lactate + Menaquinone 6 <=> Menaquinol 6 + Pyruvate in the cytosol. D-lactate dehydrogenase, encoded by HP1222.
- H2 [extraorganism] + 2 H+ [cytosol] + Menaquinone 6 [cytosol] => 2 H+ [extraorganism] + Menaquinol 6 [cytosol]. hyda, encoded by HP0633 and HP0631 and HP0632 and HP0634.
- H+ + Menaquinone 6 + NADPH => Menaquinol 6 + NADP+ in the cytosol. NADPH Quinone Reductase, encoded by HP0630.
- 3 H+ [cytosol] + Menaquinone 6 [cytosol] + NADPH [cytosol] => 2 H+ [extraorganism] + Menaquinol 6 [cytosol] + NADP+ [cytosol]. NADH dehydrogenase (menaquinone) (complex I), encoded by HP1273 and HP1272 and HP1271 and HP1260 and HP1269 and HP1261 and HP1264 and HP1266 and HP1270 and HP1262 and HP1267 and HP1265 and HP1263 and HP1268.